# De Novo Triacylglycerol Biosynthesis TG(20:0/22:2(13Z,16Z)/18:1(11Z)) (SMP0169184, PW170853)

Organism: Rattus norvegicus
Category: Metabolite Pathway / Metabolic
Propagated by homology from SMP0019276

## Summary
A triglyceride (TG, triacylglycerol, TAG, or triacylglyceride) is an ester derived from glycerol and three fatty acids. Triglycerides are the main constituents of body fat in humans and other animals, as well as vegetable fat. They are also present in the blood to enable the bidirectional transference of adipose fat and blood glucose from the liver, and are a major component of human skin oils. (Wikipedia) De novo biosynthesis of triglycerides is also known as the phosphatidic acid pathway, and it is mainly associated with the liver and adipose tissue. All membrane-localized enzymes are coloured dark green in the image. First, dihydroxyacetone phosphate (or glycerone phosphate) from glycolysis is used by the cytosolic enzyme glycerol-3-phosphate dehydrogenase [NAD(+)] to synthesize sn-glycerol 3-phosphate. Second, the mitochondrial outer membrane enzyme glycerol-3-phosphate acyltransferase esterifies an acyl-group to the sn-1 position of sn-glycerol 3-phosphate to form 1-acyl-sn-glycerol 3-phosphate (lysophosphatidic acid or LPA). The next three steps are localized to the endoplasmic reticulum membrane. The enzyme 1-acyl-sn-glycerol-3-phosphate acyltransferase converts LPA into phosphatidic acid (1,2-diacyl-sn-glycerol 3-phosphate) by esterifying an acyl-group to the sn-2 position of the glycerol backbone. Next, magnesium-dependent phosphatidate phosphatase catalyzes the conversion of phosphatidic acid into diacylglycerol. Last, the enzyme diacylglycerol O-acyltransferase synthesizes triacylglycerol from diacylglycerol and a fatty acyl-CoA.

## Reactions among these elements
1. Dihydroxyacetone phosphate + NADH => Glycerol 3-phosphate + NAD; enzyme: Glycerol-3-phosphate dehydrogenase [NAD(+)], cytoplasmic
2. Eicosanoyl-CoA + Glycerol 3-phosphate => Coenzyme A + LysoPA(20:0/0:0); enzyme: Glycerol-3-phosphate acyltransferase (Gpat2)
3. LysoPA(20:0/0:0) + Docosadienoyl-CoA => Coenzyme A + PA(20:0/22:2(13Z,16Z)); enzyme: 1-Acyl-sn-glycerol-3-phosphate acyltransferase
4. PA(20:0/22:2(13Z,16Z)) + Water => DG(20:0/22:2(13Z,16Z)/0:0) + Phosphate; enzyme: Phosphatidate phosphatase
5. DG(20:0/22:2(13Z,16Z)/0:0) + cis-Vaccenoyl-CoA => TG(20:0/22:2(13Z,16Z)/18:1(11Z)) + Coenzyme A; enzyme: Diacylglycerol O-acyltransferase

## Proteins
Glycerol-3-phosphate dehydrogenase [NAD(+)], cytoplasmic (Gpd1, Q5I0F4)

## Metabolites
cis-Vaccenoyl-CoA; Coenzyme A; DG(20:0/22:2(13Z,16Z)/0:0); Dihydroxyacetone phosphate; Docosadienoyl-CoA; Eicosanoyl-CoA; Glycerol 3-phosphate; Hydrogen Ion; LysoPA(20:0/0:0); NAD; NADH; PA(20:0/22:2(13Z,16Z)); Phosphate; TG(20:0/22:2(13Z,16Z)/18:1(11Z)); Water

## References
PMID 15057822, PMID 22673903